Pathway: Metabolic pathways - Kryptolebias marmoratus (mangrove rivulus) (part 4 of 14)
KEGG pathway kmr01100
Organism: Kryptolebias marmoratus (mangrove rivulus) (Eukaryotes > Animals > Fishes > other Teleostei)
Projected from a reference pathway through KEGG orthologs, so not all of it need apply to this organism.

## C19/C18-Steroid hormone biosynthesis, pregnenolone => androstenedione => estrone (module M00110, complete in this genome)
4) Androstenedione <=> 19-Hydroxyandrost-4-ene-3,17-dione. Androstenedione + [Reduced NADPH---hemoprotein reductase] + Oxygen <=> 19-Hydroxyandrost-4-ene-3,17-dione + [Oxidized NADPH---hemoprotein reductase] + H2O (R01840, EC 1.14.14.14). Catalysed by aromatase: cyp19a1b (108230104), cyp19a1a (108250266).
5) 19-Hydroxyandrost-4-ene-3,17-dione <=> 19-Oxoandrost-4-ene-3,17-dione. 19-Hydroxyandrost-4-ene-3,17-dione + [Reduced NADPH---hemoprotein reductase] + Oxygen <=> 19-Oxoandrost-4-ene-3,17-dione + [Oxidized NADPH---hemoprotein reductase] + 2 H2O (R04759, EC 1.14.14.14). Catalysed by aromatase: cyp19a1b, cyp19a1a.
6) 19-Oxoandrost-4-ene-3,17-dione <=> Estrone. 19-Oxoandrost-4-ene-3,17-dione + Oxygen + [Reduced NADPH---hemoprotein reductase] <=> Estrone + Formate + [Oxidized NADPH---hemoprotein reductase] + H2O (R02351, EC 1.14.14.14). Catalysed by aromatase: cyp19a1b, cyp19a1a.

## Pyrimidine degradation, uracil => beta-alanine, thymine => 3-aminoisobutanoate (module M00046, complete in this genome)
1) Uracil <=> 5,6-Dihydrouracil. 5,6-Dihydrouracil + NADP+ <=> Uracil + NADPH + H+ (R00978, EC 1.3.1.2). Catalysed by dihydropyrimidine dehydrogenase (NADP+): dpydb (108239550).
2) 5,6-Dihydrouracil <=> 3-Ureidopropionate. 5,6-Dihydrouracil + H2O <=> 3-Ureidopropionate (R02269, EC 3.5.2.2). Catalysed by dihydropyrimidinase: dpys (108234223).
3) 3-Ureidopropionate <=> beta-Alanine. 3-Ureidopropionate + H2O <=> beta-Alanine + CO2 + Ammonia (R00905, EC 3.5.1.6). Catalysed by beta-ureidopropionase: upb1 (108235013).
4) New starting compound: Thymine <=> (R)-5,6-Dihydrothymine. (R)-5,6-Dihydrothymine + NADP+ <=> Thymine + NADPH + H+ (R01415, EC 1.3.1.2). Catalysed by dihydropyrimidine dehydrogenase (NADP+): dpydb.
5) (R)-5,6-Dihydrothymine <=> (R)-3-Ureidoisobutyrate. (R)-5,6-Dihydrothymine + H2O <=> (R)-3-Ureidoisobutyrate (R03055, EC 3.5.2.2). Catalysed by dihydropyrimidinase: dpys.
6) (R)-3-Ureidoisobutyrate <=> (R)-3-Amino-2-methylpropanoate. (R)-3-Ureidoisobutyrate + H2O <=> (R)-3-Amino-2-methylpropanoate + CO2 + Ammonia (R04666, EC 3.5.1.6). Catalysed by beta-ureidopropionase: upb1.

## Tyrosine degradation, tyrosine => homogentisate (module M00044, complete in this genome)
1) L-Tyrosine <=> 3-(4-Hydroxyphenyl)pyruvate. L-Tyrosine + 2-Oxoglutarate <=> 3-(4-Hydroxyphenyl)pyruvate + L-Glutamate (R00734, EC 2.6.1.1, 2.6.1.5). Catalysed by tyrosine aminotransferase: tat; aspartate aminotransferase, cytoplasmic: got1 (108234102), 108247449; aspartate aminotransferase, mitochondrial: 108251521. Alternatively: L-Tyrosine + H2O + Oxygen <=> 3-(4-Hydroxyphenyl)pyruvate + Ammonia + Hydrogen peroxide (R00729, EC 1.4.3.2). Catalysed by L-amino-acid oxidase: il4i1 (108247696), 108248303, 108248304.
2) 3-(4-Hydroxyphenyl)pyruvate <=> Homogentisate. 3-(4-Hydroxyphenyl)pyruvate + Oxygen <=> Homogentisate + CO2 (R02521, EC 1.13.11.27). Catalysed by 4-hydroxyphenylpyruvate dioxygenase: hpda (108233790), hpdb (108236436).
3) Homogentisate <=> 4-Maleylacetoacetate. Homogentisate + Oxygen <=> 4-Maleylacetoacetate (R02519, EC 1.13.11.5). Catalysed by homogentisate 1,2-dioxygenase: hgd (108243138).
4) 4-Maleylacetoacetate <=> 4-Fumarylacetoacetate (R03181, EC 5.2.1.2). Catalysed by maleylacetoacetate isomerase: gstz1 (108234078).
5) 4-Fumarylacetoacetate <=> Acetoacetate + Fumarate. Acetoacetate + Fumarate <=> 4-Fumarylacetoacetate + H2O (R01364, EC 3.7.1.2). Catalysed by fumarylacetoacetase: fah (108250386).

## Tetrahydrobiopterin biosynthesis, GTP => BH4 (module M00842, complete in this genome)
1) GTP <=> Formamidopyrimidine nucleoside triphosphate. GTP + H2O <=> Formamidopyrimidine nucleoside triphosphate (R00428, EC 3.5.4.16). Catalysed by GTP cyclohydrolase IA: gch1 (108242093), gch2 (108246544).
2) Formamidopyrimidine nucleoside triphosphate <=> 2,5-Diaminopyrimidine nucleoside triphosphate. Formamidopyrimidine nucleoside triphosphate + H2O <=> 2,5-Diaminopyrimidine nucleoside triphosphate + Formate (R05046, EC 3.5.4.16). Catalysed by GTP cyclohydrolase IA: gch1, gch2.
3) 2,5-Diaminopyrimidine nucleoside triphosphate <=> 2,5-Diamino-6-(5'-triphosphoryl-3',4'-trihydroxy-2'-oxopentyl)-amino-4-oxopyrimidine (R05048, EC 3.5.4.16). Catalysed by GTP cyclohydrolase IA: gch1, gch2.
4) 2,5-Diamino-6-(5'-triphosphoryl-3',4'-trihydroxy-2'-oxopentyl)-amino-4-oxopyrimidine <=> 7,8-Dihydroneopterin 3'-triphosphate. 7,8-Dihydroneopterin 3'-triphosphate + H2O <=> 2,5-Diamino-6-(5'-triphosphoryl-3',4'-trihydroxy-2'-oxopentyl)-amino-4-oxopyrimidine (R04639, EC 3.5.4.16). Catalysed by GTP cyclohydrolase IA: gch1, gch2.
5) 7,8-Dihydroneopterin 3'-triphosphate <=> 6-Pyruvoyltetrahydropterin. 7,8-Dihydroneopterin 3'-triphosphate <=> 6-Pyruvoyltetrahydropterin + Triphosphate (R04286, EC 4.2.3.12). Catalysed by 6-pyruvoyltetrahydropterin/6-carboxytetrahydropterin synthase: pts (108235842), 108236896.
6) 6-Pyruvoyltetrahydropterin <=> Tetrahydrobiopterin. Tetrahydrobiopterin + 2 NADP+ <=> 6-Pyruvoyltetrahydropterin + 2 NADPH + 2 H+ (R08208, EC 1.1.1.153). Catalysed by sepiapterin reductase: spra (108250307).

## Pyrimidine deoxyribonucleotide biosynthesis, UDP => dTTP (module M00938, complete in this genome)
1) UDP <=> dUDP. Reaction R02018 (108240955, 108248264, rrm2b, 108249673, 108249677), as in step 7 of module M00053.
2) dUDP <=> dUTP. Reaction R02331 (nme7, nme6, nme4, nme3, 108248330, 108249238, ak9), as in step 8 of module M00053.
3) dUTP <=> dUMP. dUTP + H2O <=> dUMP + Diphosphate (R02100, EC 3.6.1.23). Catalysed by dUTP diphosphatase: dut (108228599).
4) dUMP <=> dTMP. dUMP + 5,10-Methylenetetrahydrofolate <=> Dihydrofolate + dTMP (R02101, EC 2.1.1.45). Catalysed by thymidylate synthase: tyms (108230448).
5) dTMP <=> dTDP. ATP + dTMP <=> ADP + dTDP (R02094, EC 2.7.4.9). Catalysed by dTMP kinase: dtymk (108241212).
6) dTDP <=> dTTP. ATP + dTDP <=> ADP + dTTP (R02093, EC 2.7.4.6). Catalysed by nucleoside-diphosphate kinase: nme7, nme6, nme4, nme3, 108248330, 108249238; adenylate/nucleoside-diphosphate kinase: ak9.

## C19-Steroid hormone biosynthesis, pregnenolone => testosterone => dihydrotestosterone (module M00976, complete in this genome)
1) Pregnenolone <=> 17alpha-Hydroxypregnenolone. Reaction R03783 (cyp17a1, 108251556), as in step 1 of module M00110.
2) 17alpha-Hydroxypregnenolone <=> Dehydroepiandrosterone. Reaction R08517 (cyp17a1, 108251556), as in step 2 of module M00110.
3) Dehydroepiandrosterone <=> Androstenedione. Reaction R01837 (hsd3b1), as in step 3 of module M00110.
4) Androstenedione <=> Testosterone. Testosterone + NAD+ <=> Androstenedione + NADH + H+ (R01836, EC 1.1.1.239). Catalysed by 17beta-estradiol 17-dehydrogenase / 3alpha(17beta)-hydroxysteroid dehydrogenase (NAD+) / 3-oxoacyl-[acyl-carrier protein] reductase alpha subunit: hsd17b8 (108242645). Alternatively: Testosterone + NADP+ <=> Androstenedione + NADPH + H+ (R01838, EC 1.1.1.64). Catalysed by testosterone 17beta-dehydrogenase (NADP+): hsd17b3 (108244792).
5) Testosterone <=> Dihydrotestosterone. Dihydrotestosterone + NADP+ <=> Testosterone + NADPH + H+ (R02497, EC 1.3.1.22). Catalysed by 3-oxo-5-alpha-steroid 4-dehydrogenase 1: srd5a1 (108238724); 3-oxo-5-alpha-steroid 4-dehydrogenase 2: 108229061, 108248141; 3-oxo-5-alpha-steroid 4-dehydrogenase 3 / polyprenol reductase: srd5a3 (108243377).

## Urea cycle (module M00029, complete in this genome)
1) Ammonia <=> Carbamoyl phosphate. 2 ATP + Ammonia + CO2 + H2O <=> 2 ADP + Orthophosphate + Carbamoyl phosphate (R00149, EC 6.3.4.16). Catalysed by carbamoyl-phosphate synthase (ammonia): cps1 (108240446).
2) Carbamoyl phosphate + L-Ornithine <=> L-Citrulline. Carbamoyl phosphate + L-Ornithine <=> Orthophosphate + L-Citrulline (R01398, EC 2.1.3.3). Catalysed by ornithine carbamoyltransferase: otc (108232395).
3) L-Citrulline + L-Aspartate <=> N-(L-Arginino)succinate. ATP + L-Citrulline + L-Aspartate <=> AMP + Diphosphate + N-(L-Arginino)succinate (R01954, EC 6.3.4.5). Catalysed by argininosuccinate synthase: ass1 (108230879).
4) N-(L-Arginino)succinate <=> L-Arginine + Fumarate. N-(L-Arginino)succinate <=> Fumarate + L-Arginine (R01086, EC 4.3.2.1). Catalysed by argininosuccinate lyase: asl (108239008).
5) L-Arginine <=> L-Ornithine + Urea. L-Arginine + H2O <=> L-Ornithine + Urea (R00551, EC 3.5.3.1). Catalysed by arginase: arg2 (108237184), arg1 (108249257).

## Guanine ribonucleotide biosynthesis, IMP => GDP,GTP (module M00050, complete in this genome)
1) IMP <=> Xanthosine 5'-phosphate. IMP + NAD+ + H2O <=> Xanthosine 5'-phosphate + NADH + H+ (R01130, EC 1.1.1.205). Catalysed by IMP dehydrogenase: impdh1a (108230195), impdh2 (108233094), impdh1b (108233259).
2) Xanthosine 5'-phosphate <=> GMP. ATP + Xanthosine 5'-phosphate + Ammonia <=> AMP + Diphosphate + GMP (R01230, EC 6.3.5.2). Catalysed by GMP synthase (glutamine-hydrolysing): gmps (108238197). Alternatively: ATP + Xanthosine 5'-phosphate + L-Glutamine + H2O <=> AMP + Diphosphate + GMP + L-Glutamate (R01231, EC 6.3.5.2). Catalysed by GMP synthase (glutamine-hydrolysing): gmps.
3) GMP <=> GDP. ATP + GMP <=> ADP + GDP (R00332, EC 2.7.4.8). Catalysed by guanylate kinase: guk1b (108230666), guk1a (108241683).
4) GDP <=> GTP. ATP + GDP <=> ADP + GTP (R00330, EC 2.7.4.6). Catalysed by nucleoside-diphosphate kinase: nme7, nme6, nme4, nme3, 108248330, 108249238; adenylate/nucleoside-diphosphate kinase: ak9.

## Pyrimidine ribonucleotide biosynthesis, UMP => UDP/UTP,CDP/CTP (module M00052, complete in this genome)
1) UMP <=> UDP. ATP + UMP <=> ADP + UDP (R00158, EC 2.7.4.14). Catalysed by UMP-CMP kinase: cmpk1 (108248528); UMP-CMP kinase 2, mitochondrial: cmpk2 (108233569).
2) UDP <=> UTP. ATP + UDP <=> ADP + UTP (R00156, EC 2.7.4.6). Catalysed by nucleoside-diphosphate kinase: nme7, nme6, nme4, nme3, 108248330, 108249238; adenylate/nucleoside-diphosphate kinase: ak9.
3) UTP <=> CTP. ATP + UTP + Ammonia <=> ADP + Orthophosphate + CTP (R00571, EC 6.3.4.2). Catalysed by CTP synthase: 108235336, ctps1a (108245187). Alternatively: ATP + UTP + L-Glutamine + H2O <=> ADP + Orthophosphate + CTP + L-Glutamate (R00573, EC 6.3.4.2). Catalysed by CTP synthase: 108235336, ctps1a.
4) CTP <=> CDP. ATP + CDP <=> ADP + CTP (R00570, EC 2.7.4.6). Catalysed by nucleoside-diphosphate kinase: nme7, nme6, nme4, nme3, 108248330, 108249238; adenylate/nucleoside-diphosphate kinase: ak9.

## C1-unit interconversion, eukaryotes (module M00141, complete in this genome)
1) Tetrahydrofolate <=> 5,10-Methylenetetrahydrofolate. 5,10-Methylenetetrahydrofolate + Glycine + H2O <=> Tetrahydrofolate + L-Serine (R00945, EC 2.1.2.1). Catalysed by glycine hydroxymethyltransferase: shmt2 (108231703), 108236091, 108236240, 108236695.
2) 5,10-Methylenetetrahydrofolate <=> 5,10-Methenyltetrahydrofolate. 5,10-Methylenetetrahydrofolate + NADP+ <=> 5,10-Methenyltetrahydrofolate + NADPH (R01220, EC 1.5.1.5). Catalysed by methylenetetrahydrofolate dehydrogenase (NADP+) / methenyltetrahydrofolate cyclohydrolase / formyltetrahydrofolate synthetase: mthfd1b (108232073). Alternatively: 5,10-Methylenetetrahydrofolate + NAD+ <=> 5,10-Methenyltetrahydrofolate + NADH (R01218, EC 1.5.1.15). Catalysed by methylenetetrahydrofolate dehydrogenase(NAD+) / 5,10-methenyltetrahydrofolate cyclohydrolase: 108233658, mthfd2 (108234535).
3) 5,10-Methenyltetrahydrofolate <=> 10-Formyltetrahydrofolate. 5,10-Methenyltetrahydrofolate + H2O <=> 10-Formyltetrahydrofolate + H+ (R01655, EC 3.5.4.9). Catalysed by methylenetetrahydrofolate dehydrogenase (NADP+) / methenyltetrahydrofolate cyclohydrolase / formyltetrahydrofolate synthetase: mthfd1b; methylenetetrahydrofolate dehydrogenase(NAD+) / 5,10-methenyltetrahydrofolate cyclohydrolase: 108233658, mthfd2.
4) 10-Formyltetrahydrofolate <=> Tetrahydrofolate. Tetrahydrofolate + Formate + ATP <=> ADP + Orthophosphate + 10-Formyltetrahydrofolate (R00943, EC 6.3.4.3). Catalysed by methylenetetrahydrofolate dehydrogenase (NADP+) / methenyltetrahydrofolate cyclohydrolase / formyltetrahydrofolate synthetase: mthfd1b; monofunctional C1-tetrahydrofolate synthase, mitochondrial: mthfd1l (108240097).

## Catecholamine biosynthesis, tyrosine => dopamine => noradrenaline => adrenaline (module M00042, complete in this genome)
1) L-Tyrosine <=> 3,4-Dihydroxy-L-phenylalanine. L-Tyrosine + Oxygen <=> 3,4-Dihydroxy-L-phenylalanine + H2O (R00731, EC 1.14.18.1). Catalysed by tyrosinase: 108236980, tyr (108244618). Alternatively: Tetrahydrobiopterin + L-Tyrosine + Oxygen <=> 3,4-Dihydroxy-L-phenylalanine + Dihydrobiopterin + H2O (R01815, EC 1.14.16.2). Catalysed by tyrosine 3-monooxygenase: th2 (108233218), th (108237537).
2) 3,4-Dihydroxy-L-phenylalanine <=> Dopamine. 3,4-Dihydroxy-L-phenylalanine <=> Dopamine + CO2 (R02080, EC 4.1.1.28). Catalysed by aromatic-L-amino-acid/L-tryptophan decarboxylase: ddc (108232186).
3) Dopamine <=> L-Noradrenaline. Dopamine + 2 Ascorbate + Oxygen <=> L-Noradrenaline + 2 Monodehydroascorbate + H2O (R02535, EC 1.14.17.1). Catalysed by dopamine beta-monooxygenase: dbh (108232649).
4) L-Noradrenaline <=> L-Adrenaline. S-Adenosyl-L-methionine + L-Noradrenaline <=> S-Adenosyl-L-homocysteine + L-Adrenaline (R02533, EC 2.1.1.28). Catalysed by phenylethanolamine N-methyltransferase: 108247644.

## Coenzyme A biosynthesis, pantothenate => CoA (module M00120, complete in this genome)
1) Pantothenate <=> D-4'-Phosphopantothenate. ATP + Pantothenate <=> ADP + D-4'-Phosphopantothenate (R03018, EC 2.7.1.33). Catalysed by type II pantothenate kinase: pank1a (108245008), pank2 (108246087).
2) D-4'-Phosphopantothenate <=> (R)-4'-Phosphopantothenoyl-L-cysteine. ATP + D-4'-Phosphopantothenate + L-Cysteine <=> AMP + Diphosphate + (R)-4'-Phosphopantothenoyl-L-cysteine (R04230, EC 6.3.2.51). Catalysed by phosphopantothenate---cysteine ligase (ATP): ppcs (108231112).
3) (R)-4'-Phosphopantothenoyl-L-cysteine <=> Pantetheine 4'-phosphate. (R)-4'-Phosphopantothenoyl-L-cysteine <=> Pantetheine 4'-phosphate + CO2 (R03269, EC 4.1.1.36). Catalysed by phosphopantothenoylcysteine decarboxylase: ppcdc (108229975).
4) Pantetheine 4'-phosphate <=> Dephospho-CoA. ATP + Pantetheine 4'-phosphate <=> Diphosphate + Dephospho-CoA (R03035, EC 2.7.7.3). Catalysed by phosphopantetheine adenylyltransferase / dephospho-CoA kinase: coasy (108249049).
5) Dephospho-CoA <=> CoA. ATP + Dephospho-CoA <=> ADP + CoA (R00130, EC 2.7.1.24). Catalysed by dephospho-CoA kinase: dcakd (108249667); phosphopantetheine adenylyltransferase / dephospho-CoA kinase: coasy.

## Sphingosine biosynthesis (module M00099, complete in this genome)
1) Palmitoyl-CoA <=> 3-Dehydrosphinganine. Palmitoyl-CoA + L-Serine <=> 3-Dehydrosphinganine + CoA + CO2 (R01281, EC 2.3.1.50). Catalysed by serine palmitoyltransferase: 108231845, sptlc3 (108233933), 108241723, sptlc1 (108246450).
2) 3-Dehydrosphinganine <=> Sphinganine. Sphinganine + NADP+ <=> 3-Dehydrosphinganine + NADPH + H+ (R02978, EC 1.1.1.102). Catalysed by 3-dehydrosphinganine reductase: kdsr (108239565).
3) Sphinganine <=> Dihydroceramide. Acyl-CoA + Sphinganine <=> CoA + Dihydroceramide (R06517, EC 2.3.1.291, 2.3.1.297, 2.3.1.298, 2.3.1.299). Catalysed by sphingoid base N-stearoyltransferase: cers1 (108230660); sphingoid base N-palmitoyltransferase: cers5 (108231679), 108232041, cers6 (108240800); very-long-chain ceramide synthase: 108230657, cers2a (108237998), 108239552, cers2b (108241136); very-long-chain ceramide synthase / ultra-long-chain ceramide synthase: cers3b (108229836), cers3a (108250391).
4) Dihydroceramide <=> N-Acylsphingosine. Dihydroceramide + 2 Ferrocytochrome b5 + Oxygen + 2 H+ <=> N-Acylsphingosine + 2 Ferricytochrome b5 + 2 H2O (R06519, EC 1.14.19.17). Catalysed by sphingolipid 4-desaturase/C4-monooxygenase: degs2 (108234807), degs1 (108242396).
5) N-Acylsphingosine <=> Sphingosine. N-Acylsphingosine + H2O <=> Fatty acid + Sphingosine (R01494, EC 3.5.1.23). Catalysed by alkaline ceramidase: acer2 (108231238), acer1 (108238373); acid ceramidase: asah1b (108233727); neutral ceramidase: 108229571.

## N-glycan precursor trimming (module M00073, complete in this genome)
1) (Glc)3 (GlcNAc)2 (Man)9 (Asn)1 <=> (Glc)2 (GlcNAc)2 (Man)9 (Asn)1. H2O + G00009 <=> beta-D-Glucose + G00171 (R05979, EC 3.2.1.106). Catalysed by mannosyl-oligosaccharide glucosidase: mogs (108231066).
2) (Glc)2 (GlcNAc)2 (Man)9 (Asn)1 <=> (Glc)1 (GlcNAc)2 (Man)9 (Asn)1. H2O + G00171 <=> D-Glucose + G00010 (R05980, EC 3.2.1.207). Catalysed by mannosyl-oligosaccharide alpha-1,3-glucosidase: ganabb (108231381).
3) (Glc)1 (GlcNAc)2 (Man)9 (Asn)1 <=> (GlcNAc)2 (Man)9 (Asn)1. H2O + G00010 <=> D-Glucose + G00011 (R05981, EC 3.2.1.207). Catalysed by mannosyl-oligosaccharide alpha-1,3-glucosidase: ganabb.
4) (GlcNAc)2 (Man)9 (Asn)1 <=> (GlcNAc)2 (Man)8 (Asn)1. H2O + G00011 <=> D-Mannose + G10694 (R06722, EC 3.2.1.209). Catalysed by endoplasmic reticulum Man9GlcNAc2 1,2-alpha-mannosidase: man1b1a (108241416), man1b1b (108245625).
5) (GlcNAc)2 (Man)8 (Asn)1 <=> (GlcNAc)2 (Man)5 (Asn)1. G10694 + 3 H2O <=> G00012 + 3 D-Mannose (R12479, EC 3.2.1.113). Catalysed by mannosyl-oligosaccharide alpha-1,2-mannosidase: 108240356, man1a1 (108244885), man1a2 (108247704).

## Keratan sulfate degradation (module M00079, complete in this genome)
1) Keratan sulfate <=> (Gal)2 (GlcNAc)2 (S)3. Reaction R07805. No gene is listed for this step.
2) (Gal)2 (GlcNAc)2 (S)3 <=> (Gal)2 (GlcNAc)2 (S)2. G01945 + H2O <=> G01977 + Sulfate (R07806, EC 3.1.6.4). Catalysed by N-acetylgalactosamine-6-sulfatase: galns (108229109).
3) (Gal)2 (GlcNAc)2 (S)2 <=> (Gal)1 (GlcNAc)2 (S)2. G01977 + H2O <=> G13073 + D-Galactose (R07807, EC 3.2.1.23). Catalysed by beta-galactosidase: glb1 (108231869).
4) (Gal)1 (GlcNAc)2 (S)2 <=> (Gal)1 (GlcNAc)2 (S)1. G13073 + H2O <=> G13074 + Sulfate (R07808, EC 3.1.6.14). Catalysed by N-acetylglucosamine-6-sulfatase: gnsa, gnsb.
5) (Gal)1 (GlcNAc)2 (S)1 <=> (Gal)1 (GlcNAc)1 (S)1. G13074 + H2O <=> G01391 + N-Acetyl-D-glucosamine (R07809, EC 3.2.1.52). Catalysed by hexosaminidase: hexa (108229974), hexb (108244779).
* Alternative to steps 4-5: (Gal)1 (GlcNAc)2 (S)2 <=> (Gal)1 (GlcNAc)1 (S)1. G13073 + H2O <=> G01391 + N-Acetyl-D-glucosamine 6-sulfate (R07810, EC 3.2.1.52). Catalysed by hexosaminidase: hexa, hexb.

## Molybdenum cofactor biosynthesis, GTP => molybdenum cofactor (module M00880, complete in this genome)
1) GTP <=> (8S)-3',8-Cyclo-7,8-dihydroguanosine 5'-triphosphate. GTP + S-Adenosyl-L-methionine + Reduced acceptor <=> (8S)-3',8-Cyclo-7,8-dihydroguanosine 5'-triphosphate + 5'-Deoxyadenosine + L-Methionine + Acceptor (R09394, EC 4.1.99.22). Catalysed by GTP 3',8-cyclase / cyclic pyranopterin monophosphate synthase: mocs1 (108245068).
2) (8S)-3',8-Cyclo-7,8-dihydroguanosine 5'-triphosphate <=> Precursor Z. (8S)-3',8-Cyclo-7,8-dihydroguanosine 5'-triphosphate + H2O <=> Precursor Z + Diphosphate (R11372, EC 4.6.1.17). Catalysed by GTP 3',8-cyclase / cyclic pyranopterin monophosphate synthase: mocs1.
3) Precursor Z <=> Molybdopterin. Precursor Z + 2 Thiocarboxy-[sulfur-carrier protein] <=> Molybdopterin + 2 Sulfur-carrier protein (R09395, EC 2.8.1.12). Catalysed by molybdopterin synthase catalytic subunit: 108251738.
4) Molybdopterin <=> Adenylated molybdopterin. ATP + Molybdopterin <=> Diphosphate + Adenylated molybdopterin (R09726, EC 2.7.7.75). Catalysed by gephyrin: gphnb (108233472), gphna (108246991).
5) Adenylated molybdopterin <=> Molybdoenzyme molybdenum cofactor. Adenylated molybdopterin + Molybdate <=> Molybdoenzyme molybdenum cofactor + AMP + H2O (R09735, EC 2.10.1.1). Catalysed by gephyrin: gphnb, gphna.

## Guanine ribonucleotide degradation, GMP => Urate (module M00959, complete in this genome)
1) GMP <=> Guanosine. GMP + H2O <=> Guanosine + Orthophosphate (R01227, EC 3.1.3.5). Catalysed by 5'-nucleotidase: 108232121, nt5c2l1, 108233346, 108235898, nt5c2b, nt5c1aa, nt5c2a, 108249878; 5'-nucleotidase: nt5e.
2) Guanosine <=> Guanine. Guanosine + Orthophosphate <=> Guanine + alpha-D-Ribose 1-phosphate (R02147, EC 2.4.2.1). Catalysed by purine-nucleoside phosphorylase: pnp4b, pnp5b, pnp4a, pnp6, pnp5a; purine-nucleoside/S-methyl-5'-thioadenosine phosphorylase / adenosine deaminase: lacc1.
3) Guanine <=> Xanthine. Guanine + H2O <=> Xanthine + Ammonia (R01676, EC 3.5.4.3). Catalysed by guanine deaminase: gda (108236465).
4) Xanthine <=> Urate. Reaction R02103 (xdh), as in step 7 of module M00958. Alternatively: Reaction R02107 (xdh), as in step 7 of module M00958.

## CMP-Neu5Ac/Neu5Gc biosynthesis, animals, UDP-GlcNAc => CMP-Neu5Ac => CMP-Neu5Gc (module M00955, complete in this genome)
1) UDP-N-acetyl-alpha-D-glucosamine <=> N-Acetyl-D-mannosamine. UDP-N-acetyl-alpha-D-glucosamine + H2O <=> N-Acetyl-D-mannosamine + UDP (R00414, EC 3.2.1.183). Catalysed by bifunctional UDP-N-acetylglucosamine 2-epimerase / N-acetylmannosamine kinase: gne (108241497).
2) N-Acetyl-D-mannosamine <=> N-Acetyl-D-mannosamine 6-phosphate. ATP + N-Acetyl-D-mannosamine <=> ADP + N-Acetyl-D-mannosamine 6-phosphate (R02705, EC 2.7.1.60). Catalysed by bifunctional UDP-N-acetylglucosamine 2-epimerase / N-acetylmannosamine kinase: gne.
3) N-Acetyl-D-mannosamine 6-phosphate <=> N-Acetylneuraminate 9-phosphate. N-Acetylneuraminate 9-phosphate + Orthophosphate <=> N-Acetyl-D-mannosamine 6-phosphate + Phosphoenolpyruvate + H2O (R04435, EC 2.5.1.56, 2.5.1.57). Catalysed by sialic acid synthase: 108241432, 108241509.
4) N-Acetylneuraminate 9-phosphate <=> N-Acetylneuraminate. N-Acetylneuraminate 9-phosphate + H2O <=> N-Acetylneuraminate + Orthophosphate (R01805, EC 3.1.3.29). Catalysed by N-acylneuraminate-9-phosphatase: 108247169.
5) N-Acetylneuraminate <=> CMP-N-acetylneuraminate. CTP + N-Acetylneuraminate <=> Diphosphate + CMP-N-acetylneuraminate (R01117, EC 2.7.7.43). Catalysed by N-acylneuraminate/3-deoxy-D-glycero-D-galacto-nononate cytidylyltransferase: 108228449, 108250897.
6) CMP-N-acetylneuraminate <=> CMP-N-glycoloylneuraminate. Reaction R01115. No gene is listed for this step.

## Thyroid hormone biosynthesis, tyrosine => triiodothyronine/thyroxine (module M00043, complete in this genome)
1) L-Tyrosine <=> 3-Iodo-L-tyrosine. Hydroiodic acid + 3-Iodo-L-tyrosine <=> Iodine + L-Tyrosine (R03539, EC 1.11.1.8). Catalysed by thyroid peroxidase: epx (108230067), tpo (108241739).
2) 3-Iodo-L-tyrosine <=> 3,5-Diiodo-L-tyrosine. Hydroiodic acid + 3,5-Diiodo-L-tyrosine <=> 3-Iodo-L-tyrosine + Iodine (R03973, EC 1.11.1.8). Catalysed by thyroid peroxidase: epx, tpo.
3) 3,5-Diiodo-L-tyrosine <=> Triiodothyronine. 3-Iodo-L-tyrosine + 3,5-Diiodo-L-tyrosine + Hydrogen peroxide <=> Triiodothyronine + Dehydroalanine + 2 H2O (R03953, EC 1.11.1.8). Catalysed by thyroid peroxidase: epx, tpo.
4) From the product of step 2: 3,5-Diiodo-L-tyrosine <=> Thyroxine. 2 3,5-Diiodo-L-tyrosine + Hydrogen peroxide <=> Thyroxine + Dehydroalanine + 2 H2O (R03208, EC 1.11.1.8). Catalysed by thyroid peroxidase: epx, tpo.

## Methionine degradation (module M00035, complete in this genome)
1) L-Methionine <=> S-Adenosyl-L-methionine. Reaction R00177 (mat2aa, mat2ab, mat1a, mat2al, mat2b), as in step 1 of module M00034.
2) S-Adenosyl-L-methionine <=> S-Adenosyl-L-homocysteine. S-Adenosyl-L-methionine + DNA cytosine <=> S-Adenosyl-L-homocysteine + 5-Methylcytosine in DNA (R04858, EC 2.1.1.37). Catalysed by DNA (cytosine-5)-methyltransferase 1: dnmt1 (108243739); DNA (cytosine-5)-methyltransferase 3: 108233456, dnmt3ab (108239073).
3) S-Adenosyl-L-homocysteine <=> L-Homocysteine. S-Adenosyl-L-homocysteine + H2O <=> Adenosine + L-Homocysteine (R00192, EC 3.13.2.1). Catalysed by adenosylhomocysteinase: 108235803, ahcyl1 (108236830), 108239970, ahcyl2b (108241010), ahcy (108243662).
4) L-Serine + L-Homocysteine <=> L-Cystathionine. L-Serine + L-Homocysteine <=> L-Cystathionine + H2O (R01290, EC 4.2.1.22). Catalysed by cystathionine beta-synthase: cbsb (108232423), 108244998.

## Adenine ribonucleotide biosynthesis, IMP => ADP,ATP (module M00049, complete in this genome)
1) IMP <=> N6-(1,2-Dicarboxyethyl)-AMP. GTP + IMP + L-Aspartate <=> GDP + Orthophosphate + N6-(1,2-Dicarboxyethyl)-AMP (R01135, EC 6.3.4.4). Catalysed by adenylosuccinate synthase: adss2l (108233917), adss1 (108235452), adss2 (108245652).
2) N6-(1,2-Dicarboxyethyl)-AMP <=> AMP. N6-(1,2-Dicarboxyethyl)-AMP <=> Fumarate + AMP (R01083, EC 4.3.2.2). Catalysed by adenylosuccinate lyase: adsl.
3) AMP => ADP. ATP + AMP <=> 2 ADP (R00127, EC 2.7.4.3). Catalysed by adenylate kinase: ak1 (108231076), ak5 (108232786), 108233390, ak4 (108238453), ak7b (108245045), ak2 (108247930), ak8 (108248108); adenylate kinase: ak6 (108248347); adenylate/nucleoside-diphosphate kinase: ak9. Alternatively: Nucleoside triphosphate + AMP <=> NDP + ADP (R00333, EC 2.7.4.10). Catalysed by nucleoside-triphosphate--adenylate kinase: ak3 (108232553).
4) ADP <=> ATP. ATP + NDP <=> ADP + Nucleoside triphosphate (R00331, EC 2.7.4.6). Catalysed by nucleoside-diphosphate kinase: nme7, nme6, nme4, nme3, 108248330, 108249238; adenylate/nucleoside-diphosphate kinase: ak9.

## Inositol phosphate metabolism, PI=> PIP2 => Ins(1,4,5)P3 => Ins(1,3,4,5)P4 (module M00130, complete in this genome)
1) 1-Phosphatidyl-D-myo-inositol <=> 1-Phosphatidyl-1D-myo-inositol 4-phosphate. ATP + 1-Phosphatidyl-D-myo-inositol <=> ADP + 1-Phosphatidyl-1D-myo-inositol 4-phosphate (R03361, EC 2.7.1.67). Catalysed by phosphatidylinositol 4-kinase A: pi4kab (108233728), pi4kaa (108248904); phosphatidylinositol 4-kinase type 2: pi4k2b (108236291), pi4k2a (108247962); phosphatidylinositol 4-kinase B: 108228864, pi4kb (108229215), 108243905.
2) 1-Phosphatidyl-1D-myo-inositol 4-phosphate <=> 1-Phosphatidyl-D-myo-inositol 4,5-bisphosphate. ATP + 1-Phosphatidyl-1D-myo-inositol 4-phosphate <=> ADP + 1-Phosphatidyl-D-myo-inositol 4,5-bisphosphate (R03469, EC 2.7.1.68). Catalysed by 1-phosphatidylinositol-4-phosphate 5-kinase: pip5k1ca (108230801), pip5k1bb (108234418), 108239537, 108239974, 108241131, pip5k1ba (108245768); phosphatidylinositol-4-phosphate 5-kinase-like protein 1: pip5kl1 (108229737), 108245628.
3) 1-Phosphatidyl-D-myo-inositol 4,5-bisphosphate <=> D-myo-Inositol 1,4,5-trisphosphate. 1-Phosphatidyl-D-myo-inositol 4,5-bisphosphate + H2O <=> D-myo-Inositol 1,4,5-trisphosphate + 1,2-Diacyl-sn-glycerol (R03435, EC 3.1.4.11). Catalysed by phosphatidylinositol phospholipase C, gamma-1: plcg1 (108235263), 108248356; phosphatidylinositol phospholipase C, delta: plcd1a (108230345), plcd3a (108237789), 108238668, plcd4a (108244123), plcd4b (108244301), 108248870; phosphatidylinositol phospholipase C, beta: 108231822, plcb1l (108231840), plcb2 (108232034), plcb3 (108242882), 108249750; phosphatidylinositol phospholipase C, gamma-2: plcg2 (108237447); phosphatidylinositol phospholipase C, epsilon: plce1 (108249170); phosphatidylinositol phospholipase C, zeta: 108229959; phosphatidylinositol phospholipase C, eta: plch2b (108231340), plch1 (108248441), plch2a (108251333).
4) D-myo-Inositol 1,4,5-trisphosphate <=> 1D-myo-Inositol 1,3,4,5-tetrakisphosphate. ATP + D-myo-Inositol 1,4,5-trisphosphate <=> ADP + 1D-myo-Inositol 1,3,4,5-tetrakisphosphate (R03433, EC 2.7.1.127). Catalysed by 1D-myo-inositol-triphosphate 3-kinase: 108231248, itpkb (108231871), itpka (108232559), itpkcb (108240936).

## Inositol phosphate metabolism, Ins(1,3,4,5)P4 => Ins(1,3,4)P3 => myo-inositol (module M00131, complete in this genome)
1) 1D-myo-Inositol 1,3,4,5-tetrakisphosphate <=> 1D-myo-Inositol 1,3,4-trisphosphate. 1D-myo-Inositol 1,3,4,5-tetrakisphosphate + H2O <=> 1D-myo-Inositol 1,3,4-trisphosphate + Orthophosphate (R03430, EC 3.1.3.56). Catalysed by inositol polyphosphate 5-phosphatase INPP5A: inpp5l (108236576), inpp5a (108246561); inositol polyphosphate 5-phosphatase INPP5J/K: inpp5ja (108232573), inpp5jb (108234557), inpp5kb (108236894), inpp5ka (108246549).
2) 1D-myo-Inositol 1,3,4-trisphosphate <=> D-myo-Inositol 3,4-bisphosphate. 1D-myo-Inositol 1,3,4-trisphosphate + H2O <=> D-myo-Inositol 3,4-bisphosphate + Orthophosphate (R03427, EC 3.1.3.57). Catalysed by inositol polyphosphate 1-phosphatase: inpp1 (108235670).
3) D-myo-Inositol 3,4-bisphosphate <=> 1D-myo-Inositol 3-phosphate. D-myo-Inositol 3,4-bisphosphate + H2O <=> 1D-myo-Inositol 3-phosphate + Orthophosphate (R04372, EC 3.1.3.66). Catalysed by inositol polyphosphate-4-phosphatase: inpp4b (108231661), inpp4aa (108232509), 108249003.
4) 1D-myo-Inositol 3-phosphate <=> myo-Inositol. 1D-myo-Inositol 3-phosphate + H2O <=> myo-Inositol + Orthophosphate (R01187, EC 3.1.3.25). Catalysed by myo-inositol-1(or 4)-monophosphatase: 108230254, 108230259, impa1 (108251316).

## Glycosaminoglycan biosynthesis, linkage tetrasaccharide (module M00057, complete in this genome)
1) [Protein]-L-serine <=> (Xyl)1 (Ser)1. UDP-D-xylose + [Protein]-L-serine <=> UDP + G00154 (R05925, EC 2.4.2.26). Catalysed by protein xylosyltransferase: xylt1 (108236328), xylt2 (108242925), 108249138.
2) (Xyl)1 (Ser)1 <=> (Gal)1 (Xyl)1 (Ser)1. UDP-D-galactose + G00154 <=> UDP + G00155 (R05926, EC 2.4.1.133). Catalysed by xylosylprotein 4-beta-galactosyltransferase: b4galt7 (108249984).
3) (Gal)1 (Xyl)1 (Ser)1 <=> (Gal)2 (Xyl)1 (Ser)1. UDP-D-galactose + G00155 <=> UDP + G00156 (R05927, EC 2.4.1.134). Catalysed by galactosylxylosylprotein 3-beta-galactosyltransferase: b3galt6 (108246845).
4) (Gal)2 (Xyl)1 (Ser)1 <=> (Gal)2 (GlcA)1 (Xyl)1 (Ser)1. UDP-D-glucuronate + G00156 <=> UDP + G00157 (R05928, EC 2.4.1.135). Catalysed by galactosylgalactosylxylosylprotein 3-beta-glucuronosyltransferase 3: b3gat3 (108242856).

## Melatonin biosynthesis, animals, tryptophan => serotonin => melatonin (module M00037, complete in this genome)
1) L-Tryptophan <=> 5-Hydroxy-L-tryptophan. Tetrahydrobiopterin + L-Tryptophan + Oxygen <=> 5-Hydroxy-L-tryptophan + Dihydrobiopterin + H2O (R01814, EC 1.14.16.4). Catalysed by tryptophan 5-monooxygenase: tph1a (108229864), 108237877, tph2 (108251439).
2) 5-Hydroxy-L-tryptophan <=> Serotonin. 5-Hydroxy-L-tryptophan <=> Serotonin + CO2 (R02701, EC 4.1.1.28). Catalysed by aromatic-L-amino-acid/L-tryptophan decarboxylase: ddc.
3) Serotonin <=> N-Acetylserotonin. Acetyl-CoA + Serotonin <=> CoA + N-Acetylserotonin (R02911, EC 2.3.1.87). Catalysed by arylalkylamine N-acetyltransferase: 108236158, aanat2 (108243703), aanat1 (108248779).
